Phosphatidylethanolamine Biosynthesis PE(16:0/22:6(4Z,7Z,10Z,13Z,16Z,19Z)) (SMP0015169, PW016041)

Organism: Homo sapiens
Category: Metabolite Pathway / Metabolic

Description
Phosphatidylethanolamines (PE) are a class of phospholipids that incorporate a phosphoric acid headgroup into a diacylglycerol backbone. They are the second most abundant phospholipid in eukaryotic cell membranes, and contrary to phosphatidylcholine, it is concentrated with phosphatidylserine in the cell membrane's inner leaflet. In Homo sapiens, there exist two phosphatidylethanolamine biosynthesis pathways. In the visualization, all enzymes that are dark green in colour are membrane-localized. The first pathway synthesizes phosphatidylethanolamine from ethanolamine via the Kennedy pathway. First, the cytosol-localized enzyme choline/ethanolamine kinase catalyzes the conversion of choline into phosphocholine. Second, choline-phosphate cytidylyltransferase, localized to the endoplasmic reticulum membrane, catalyzes the conversion of phosphocholine to CDP-choline. Last, choline/ethanolaminephosphotransferase catalyzes phosphatidylcholine biosynthesis from CDP-choline. It requires either magnesium or manganese ions as cofactors. Phosphatidylethanolamine is also synthesized from phosphatidylserine at the mitochondrial inner membrane by phosphatidylserine decarboxylase. Phosphatidylserine, itself, is synthesized using a base-exchange reaction with phosphatidylcholine. This reaction is catalyzed by phosphatidylserine synthase which is located in the endoplasmic reticulum membrane.

Proteins
Phosphatidylserine synthase 1 (PTDSS1, P48651); Phosphatidylserine decarboxylase proenzyme (PISD, Q9UG56); Ethanolamine-phosphate cytidylyltransferase (PCYT2, Q99447); Choline/ethanolaminephosphotransferase 1 (CEPT1, Q9Y6K0); Choline kinase alpha (CHKA, P35790)

Metabolites
Adenosine diphosphate; Adenosine triphosphate; CDP-Ethanolamine; Carbon dioxide; Choline; Cytidine monophosphate; Cytidine triphosphate; DG(16:0/22:6(4Z,7Z,10Z,13Z,16Z,19Z)/0:0); Ethanolamine; Hydrogen Ion; L-Serine; O-Phosphoethanolamine; PC(16:0/22:6(4Z,7Z,10Z,13Z,16Z,19Z)); PE(16:0/22:6(4Z,7Z,10Z,13Z,16Z,19Z)); PS(16:0/22:6(4Z,7Z,10Z,13Z,16Z,19Z)); Pyrophosphate

Reactions and transport
1. Ethanolamine + Adenosine triphosphate => Adenosine diphosphate + Hydrogen Ion + O-Phosphoethanolamine; catalysed by Choline kinase alpha (CHKA); EC 2.7.1.82
2. Cytidine triphosphate + O-Phosphoethanolamine => CDP-Ethanolamine + Pyrophosphate; catalysed by Ethanolamine-phosphate cytidylyltransferase (PCYT2); EC 2.7.7.14
3. CDP-Ethanolamine + DG(16:0/22:6(4Z,7Z,10Z,13Z,16Z,19Z)/0:0) => Cytidine monophosphate + PE(16:0/22:6(4Z,7Z,10Z,13Z,16Z,19Z)); catalysed by Choline/ethanolaminephosphotransferase 1 (CEPT1)
4. L-Serine + PC(16:0/22:6(4Z,7Z,10Z,13Z,16Z,19Z)) => Choline + PS(16:0/22:6(4Z,7Z,10Z,13Z,16Z,19Z)); catalysed by Phosphatidylserine synthase 1 (PTDSS1); EC 2.7.8.-
5. PS(16:0/22:6(4Z,7Z,10Z,13Z,16Z,19Z)) => PE(16:0/22:6(4Z,7Z,10Z,13Z,16Z,19Z)) + Carbon dioxide; catalysed by Phosphatidylserine decarboxylase proenzyme (PISD)

Linked pathways
Phosphatidylcholine Biosynthesis via PC(16:0/22:6(4Z,7Z,10Z,13Z,16Z,19Z))

References
PMID 22791820, PMID 10893425, PMID 19915674, PMID 1618328, PMID 16554811, PMID 15489334, PMID 9083101, PMID 14702039